One subsystem of AGORA2 Escherichia coli KTE35, a genome-scale metabolic model of Escherichia coli KTE35, version 2.01: 1152 reactions (part 4 of 6).

reaction | equation | compartment | EC | gene rule | PMID
Glycyl-L-aspartate diffusion extracellular to periplasm | Glycyl-L-aspartate [extracellular space] <-> Glycyl-L-aspartate [periplasm] | several | - | - | -
Glycyl-L-aspartate transport via ABC system, periplasmatic | ATP [cytosol] + Glycyl-L-aspartate [periplasm] + H2O [cytosol] -> ADP [cytosol] + Glycyl-L-aspartate [cytosol] + H+ [cytosol] + phosphate [cytosol] | several | - | - | -
glycine betaine diffusion extracellular to periplasm | glycine betaine [extracellular space] <-> glycine betaine [periplasm] | several | - | - | -
Glycine betaine transport via ABC system, periplasmatic | ATP [cytosol] + glycine betaine [periplasm] + H2O [cytosol] -> ADP [cytosol] + glycine betaine [cytosol] + H+ [cytosol] + phosphate [cytosol] | several | - | - | -
Glycine betaine transport via proton symport, reversible, periplasmatic | glycine betaine [periplasm] + H+ [periplasm] <-> glycine betaine [cytosol] + H+ [cytosol] | several | - | - | -
Glycerol 3-phosphate diffusion extracellular to periplasm | Glycerol 3-phosphate [extracellular space] <-> Glycerol 3-phosphate [periplasm] | several | - | - | -
sn-Glycerol 3-phosphate transport via ABC system, periplasmatic | ATP [cytosol] + Glycerol 3-phosphate [periplasm] + H2O [cytosol] -> ADP [cytosol] + Glycerol 3-phosphate [cytosol] + H+ [cytosol] + phosphate [cytosol] | several | 3.6.3.20 | - | -
glycerol-3-phosphate transport in via proton symport irreversible, periplasmatic | Glycerol 3-phosphate [periplasm] + H+ [periplasm] -> Glycerol 3-phosphate [cytosol] + H+ [cytosol] | several | - | - | -
glycolate diffusion extracellular to periplasm | glycolate [extracellular space] <-> glycolate [periplasm] | several | - | - | -
glycolate transport via proton symport, reversible, periplasmatic | glycolate [periplasm] + H+ [periplasm] <-> glycolate [cytosol] + H+ [cytosol] | several | - | - | -
Gly-Cys diffusion extracellular to periplasm | Gly-Cys [extracellular space] <-> Gly-Cys [periplasm] | several | - | - | -
Gly-Cys ABC transporter, periplasmatic | ATP [cytosol] + Gly-Cys [periplasm] + H2O [cytosol] -> ADP [cytosol] + Gly-Cys [cytosol] + H+ [cytosol] + phosphate [cytosol] | several | - | - | -
Glycerol diffusion extracellular to periplasm | Glycerol [extracellular space] <-> Glycerol [periplasm] | several | - | - | -
Glycerol Transport via Channel, periplasmatic | Glycerol [cytosol] <-> Glycerol [periplasm] | several | - | - | -
Glycyl-L-glutamine diffusion extracellular to periplasm | Glycyl-L-glutamine [extracellular space] <-> Glycyl-L-glutamine [periplasm] | several | - | - | -
Glycyl-L-glutamine transport via ABC system, periplasmatic | ATP [cytosol] + Glycyl-L-glutamine [periplasm] + H2O [cytosol] -> ADP [cytosol] + Glycyl-L-glutamine [cytosol] + H+ [cytosol] + phosphate [cytosol] | several | - | - | -
Glycyl-L-glutamate diffusion extracellular to periplasm | Glycyl-L-glutamate [extracellular space] <-> Glycyl-L-glutamate [periplasm] | several | - | - | -
Glycyl-L-glutamate transport via ABC system, periplasmatic | ATP [cytosol] + Glycyl-L-glutamate [periplasm] + H2O [cytosol] -> ADP [cytosol] + Glycyl-L-glutamate [cytosol] + H+ [cytosol] + phosphate [cytosol] | several | - | - | -
Glycylleucine diffusion extracellular to periplasm | Glycylleucine [extracellular space] <-> Glycylleucine [periplasm] | several | - | - | -
Transport of Glycylleucine by the Apical Pept1 Amino Acid Transporters, periplasmatic | Glycylleucine [periplasm] + H+ [periplasm] -> Glycylleucine [cytosol] + H+ [cytosol] | several | - | - | -
Glycyl-L-methionine diffusion extracellular to periplasm | Glycyl-L-methionine [extracellular space] <-> Glycyl-L-methionine [periplasm] | several | - | - | -
Glycyl-L-methionine transport via ABC system, periplasmatic | ATP [cytosol] + Glycyl-L-methionine [periplasm] + H2O [cytosol] -> ADP [cytosol] + Glycyl-L-methionine [cytosol] + H+ [cytosol] + phosphate [cytosol] | several | - | - | -
Glycylphenylalanine diffusion extracellular to periplasm | Glycylphenylalanine [extracellular space] <-> Glycylphenylalanine [periplasm] | several | - | - | -
Glycyl-L-phenylalanine transport via ABC system, periplasmatic | ATP [cytosol] + Glycylphenylalanine [periplasm] + H2O [cytosol] -> ADP [cytosol] + Glycylphenylalanine [cytosol] + H+ [cytosol] + phosphate [cytosol] | several | - | - | -
Glycylproline diffusion extracellular to periplasm | Glycylproline [extracellular space] <-> Glycylproline [periplasm] | several | - | - | -
Glycyl-L-proline transport via ABC system, periplasmatic | ATP [cytosol] + Glycylproline [periplasm] + H2O [cytosol] -> ADP [cytosol] + Glycylproline [cytosol] + H+ [cytosol] + phosphate [cytosol] | several | - | - | -
Glycyl-L-tyrosine diffusion extracellular to periplasm | Glycyl-L-tyrosine [extracellular space] <-> Glycyl-L-tyrosine [periplasm] | several | - | - | -
Glycyl-L-tyrosine transport via ABC system, periplasmatic | ATP [cytosol] + Glycyl-L-tyrosine [periplasm] + H2O [cytosol] -> ADP [cytosol] + Glycyl-L-tyrosine [cytosol] + H+ [cytosol] + phosphate [cytosol] | several | - | - | -
Glycine diffusion extracellular to periplasm | Glycine [extracellular space] <-> Glycine [periplasm] | several | - | - | -
Glycine Reversible Transport via Proton Symport, periplasmatic | Glycine [periplasm] + H+ [periplasm] <-> Glycine [cytosol] + H+ [cytosol] | several | - | - | -
Gemfibrozil 1-O-Beta-Glucuronide diffusion extracellular to periplasm | Gemfibrozil 1-O-Beta-Glucuronide [extracellular space] <-> Gemfibrozil 1-O-Beta-Glucuronide [periplasm] | several | - | - | -
Glucuronate transport in via proton symport Gemfibrozil 1-O-Beta-Glucuronide, periplasmatic | Gemfibrozil 1-O-Beta-Glucuronide [periplasm] + H+ [periplasm] -> Gemfibrozil 1-O-Beta-Glucuronide [cytosol] + H+ [cytosol] | several | - | - | -
M3 Glucuronide diffusion extracellular to periplasm | M3 Glucuronide [extracellular space] <-> M3 Glucuronide [periplasm] | several | - | - | -
Glucuronate transport in via proton symport M3 Glucuronide, periplasmatic | M3 Glucuronide [periplasm] + H+ [periplasm] -> M3 Glucuronide [cytosol] + H+ [cytosol] | several | - | - | -
beta-glucuronidase reaction product export Gemfibrozil M3 (Benzoic Acid Metabolite), periplasmatic | Gemfibrozil M3 (Benzoic Acid Metabolite) [cytosol] -> Gemfibrozil M3 (Benzoic Acid Metabolite) [periplasm] | several | - | - | -
Gemfibrozil M3 (Benzoic Acid Metabolite) diffusion extracellular to periplasm | Gemfibrozil M3 (Benzoic Acid Metabolite) [extracellular space] <-> Gemfibrozil M3 (Benzoic Acid Metabolite) [periplasm] | several | - | - | -
M2 Glucuronide diffusion extracellular to periplasm | M2 Glucuronide [extracellular space] <-> M2 Glucuronide [periplasm] | several | - | - | -
Glucuronate transport in via proton symport M2 Glucuronide, periplasmatic | M2 Glucuronide [periplasm] + H+ [periplasm] -> M2 Glucuronide [cytosol] + H+ [cytosol] | several | - | - | -
beta-glucuronidase reaction product export Gemfibrozil M2 (Benzyl Alcohol Metabolite), periplasmatic | Gemfibrozil M2 (Benzyl Alcohol Metabolite) [cytosol] -> Gemfibrozil M2 (Benzyl Alcohol Metabolite) [periplasm] | several | - | - | -
Gemfibrozil M2 (Benzyl Alcohol Metabolite) diffusion extracellular to periplasm | Gemfibrozil M2 (Benzyl Alcohol Metabolite) [extracellular space] <-> Gemfibrozil M2 (Benzyl Alcohol Metabolite) [periplasm] | several | - | - | -
M1 Glucuronide diffusion extracellular to periplasm | M1 Glucuronide [extracellular space] <-> M1 Glucuronide [periplasm] | several | - | - | -
Glucuronate transport in via proton symport M1 Glucuronide, periplasmatic | M1 Glucuronide [periplasm] + H+ [periplasm] -> M1 Glucuronide [cytosol] + H+ [cytosol] | several | - | - | -
beta-glucuronidase reaction product export Gemfibrozil M1 (4-Ring Hydroxylated Metabolite), periplasmatic | Gemfibrozil M1 (4-Ring Hydroxylated Metabolite) [cytosol] -> Gemfibrozil M1 (4-Ring Hydroxylated Metabolite) [periplasm] | several | - | - | -
Gemfibrozil M1 (4-Ring Hydroxylated Metabolite) diffusion extracellular to periplasm | Gemfibrozil M1 (4-Ring Hydroxylated Metabolite) [extracellular space] <-> Gemfibrozil M1 (4-Ring Hydroxylated Metabolite) [periplasm] | several | - | - | -
beta-glucuronidase reaction product export Gemfibrozil, periplasmatic | Gemfibrozil [cytosol] -> Gemfibrozil [periplasm] | several | - | - | -
Gemfibrozil diffusion extracellular to periplasm | Gemfibrozil [extracellular space] <-> Gemfibrozil [periplasm] | several | - | - | -
Guanosine diffusion extracellular to periplasm | Guanosine [extracellular space] <-> Guanosine [periplasm] | several | - | - | -
Guanosine Transport in via Proton Symport Reversible, periplasmatic | Guanosine [periplasm] + H+ [periplasm] <-> Guanosine [cytosol] + H+ [cytosol] | several | - | - | -
glucuronide-thiomethyl-acetaminophen conjugate diffusion extracellular to periplasm | glucuronide-thiomethyl-acetaminophen conjugate [extracellular space] <-> glucuronide-thiomethyl-acetaminophen conjugate [periplasm] | several | - | - | -
Glucuronate transport in via proton symport glucuronide-thiomethyl-acetaminophen conjugate, periplasmatic | glucuronide-thiomethyl-acetaminophen conjugate [periplasm] + H+ [periplasm] -> glucuronide-thiomethyl-acetaminophen conjugate [cytosol] + H+ [cytosol] | several | - | - | -
Water diffusion extracellular to periplasm | H2O [extracellular space] <-> H2O [periplasm] | several | - | - | -
H2O Transport via Diffusion, periplasmatic | H2O [periplasm] <-> H2O [cytosol] | several | - | - | -
hydrogen transport, periplasmatic | Hydrogen [cytosol] <-> Hydrogen [periplasm] | several | - | - | -
Hydrogen diffusion extracellular to periplasm | Hydrogen [extracellular space] <-> Hydrogen [periplasm] | several | - | - | -
Hexadecanoate (n-C16:0) diffusion extracellular to periplasm | Hexadecanoate (n-C16:0) [extracellular space] <-> Hexadecanoate (n-C16:0) [periplasm] | several | - | - | -
Hexadecanoate transport via proton symport, periplasmatic | H+ [periplasm] + Hexadecanoate (n-C16:0) [periplasm] -> H+ [cytosol] + Hexadecanoate (n-C16:0) [cytosol] | several | - | - | -
hexanesulfonate diffusion extracellular to periplasm | hexanesulfonate [extracellular space] <-> hexanesulfonate [periplasm] | several | - | - | -
hexanesulfonate transport via ABC system, periplasmatic | ATP [cytosol] + H2O [cytosol] + hexanesulfonate [periplasm] -> ADP [cytosol] + H+ [cytosol] + hexanesulfonate [cytosol] + phosphate [cytosol] | several | - | - | -
Mercury (Hg+2) ABC transporter, periplasmatic | ATP [cytosol] + H2O [cytosol] + Hg2+ [cytosol] -> ADP [cytosol] + H+ [cytosol] + Hg2+ [periplasm] + phosphate [cytosol] | several | - | - | -
Hg2+ diffusion extracellular to periplasm | Hg2+ [extracellular space] <-> Hg2+ [periplasm] | several | - | - | -
L-histidine diffusion extracellular to periplasm | L-histidine [extracellular space] <-> L-histidine [periplasm] | several | - | - | -
Transport of L-Histidine by Y+ Transporter, periplasmatic | L-histidine [cytosol] <-> L-histidine [periplasm] | several | - | - | -
L-histidine transport via ABC system, periplasmatic | ATP [cytosol] + H2O [cytosol] + L-histidine [periplasm] -> ADP [cytosol] + H+ [cytosol] + L-histidine [cytosol] + phosphate [cytosol] | several | 3.6.3.21 | - | -
L histidine transport in via proton symport, periplasmatic | H+ [periplasm] + L-histidine [periplasm] -> H+ [cytosol] + L-histidine [cytosol] | several | - | - | -
Hesperetin 3,7-Diglucuronide diffusion extracellular to periplasm | Hesperetin 3,7-Diglucuronide [extracellular space] <-> Hesperetin 3,7-Diglucuronide [periplasm] | several | - | - | -
Glucuronate transport in via proton symport Hesperetin 3 7-Diglucuronide, periplasmatic | H+ [periplasm] + Hesperetin 3,7-Diglucuronide [periplasm] -> H+ [cytosol] + Hesperetin 3,7-Diglucuronide [cytosol] | several | - | - | -
Hesperetin 3-O-Glucuronide 7-Sulfate diffusion extracellular to periplasm | Hesperetin 3-O-Glucuronide 7-Sulfate [extracellular space] <-> Hesperetin 3-O-Glucuronide 7-Sulfate [periplasm] | several | - | - | -
Glucuronate transport in via proton symport Hesperetin 3-O-Glucuronide 7-Sulfate, periplasmatic | H+ [periplasm] + Hesperetin 3-O-Glucuronide 7-Sulfate [periplasm] -> H+ [cytosol] + Hesperetin 3-O-Glucuronide 7-Sulfate [cytosol] | several | - | - | -
Hesperetin 3-O-Glucuronide (Aglycone Of Hesperidin) diffusion extracellular to periplasm | Hesperetin 3-O-Glucuronide (Aglycone Of Hesperidin) [extracellular space] <-> Hesperetin 3-O-Glucuronide (Aglycone Of Hesperidin) [periplasm] | several | - | - | -
Glucuronate transport in via proton symport Hesperetin 3-O-Glucuronide (Aglycone Of Hesperidin), periplasmatic | H+ [periplasm] + Hesperetin 3-O-Glucuronide (Aglycone Of Hesperidin) [periplasm] -> H+ [cytosol] + Hesperetin 3-O-Glucuronide (Aglycone Of Hesperidin) [cytosol] | several | - | - | -
beta-glucuronidase reaction product export Hesperetin 3-O-Glucuronide (Aglycone Of Hesperidin), periplasmatic | Hesperetin 3-O-Glucuronide (Aglycone Of Hesperidin) [cytosol] -> Hesperetin 3-O-Glucuronide (Aglycone Of Hesperidin) [periplasm] | several | - | - | -
beta-glucuronidase reaction product export Hesperetin 3-O-Sulfate, periplasmatic | Hesperetin 3-O-Sulfate [cytosol] -> Hesperetin 3-O-Sulfate [periplasm] | several | - | - | -
Hesperetin 3-O-Sulfate diffusion extracellular to periplasm | Hesperetin 3-O-Sulfate [extracellular space] <-> Hesperetin 3-O-Sulfate [periplasm] | several | - | - | -
Hesperetin 7-O-Glucuronide 3-Sulfate diffusion extracellular to periplasm | Hesperetin 7-O-Glucuronide 3-Sulfate [extracellular space] <-> Hesperetin 7-O-Glucuronide 3-Sulfate [periplasm] | several | - | - | -
Glucuronate transport in via proton symport Hesperetin 7-O-Glucuronide 3-Sulfate, periplasmatic | H+ [periplasm] + Hesperetin 7-O-Glucuronide 3-Sulfate [periplasm] -> H+ [cytosol] + Hesperetin 7-O-Glucuronide 3-Sulfate [cytosol] | several | - | - | -
Hesperetin 7-O-Glucuronide (Aglycone Of Hesperidin) diffusion extracellular to periplasm | Hesperetin 7-O-Glucuronide (Aglycone Of Hesperidin) [extracellular space] <-> Hesperetin 7-O-Glucuronide (Aglycone Of Hesperidin) [periplasm] | several | - | - | -
Glucuronate transport in via proton symport Hesperetin 7-O-Glucuronide (Aglycone Of Hesperidin), periplasmatic | H+ [periplasm] + Hesperetin 7-O-Glucuronide (Aglycone Of Hesperidin) [periplasm] -> H+ [cytosol] + Hesperetin 7-O-Glucuronide (Aglycone Of Hesperidin) [cytosol] | several | - | - | -
beta-glucuronidase reaction product export Hesperetin 7-O-Glucuronide (Aglycone Of Hesperidin), periplasmatic | Hesperetin 7-O-Glucuronide (Aglycone Of Hesperidin) [cytosol] -> Hesperetin 7-O-Glucuronide (Aglycone Of Hesperidin) [periplasm] | several | - | - | -
beta-glucuronidase reaction product export Hesperetin 7-O-Sulfate, periplasmatic | Hesperetin 7-O-Sulfate [cytosol] -> Hesperetin 7-O-Sulfate [periplasm] | several | - | - | -
Hesperetin 7-O-Sulfate diffusion extracellular to periplasm | Hesperetin 7-O-Sulfate [extracellular space] <-> Hesperetin 7-O-Sulfate [periplasm] | several | - | - | -
beta-glucuronidase reaction product export Hesperetin, periplasmatic | Hesperetin [cytosol] -> Hesperetin [periplasm] | several | - | - | -
Hesperetin diffusion extracellular to periplasm | Hesperetin [extracellular space] <-> Hesperetin [periplasm] | several | - | - | -
Hypoxanthine diffusion extracellular to periplasm | Hypoxanthine [extracellular space] <-> Hypoxanthine [periplasm] | several | - | - | -
Hypoxanthine transport irreversible, periplasmatic | Hypoxanthine [periplasm] -> Hypoxanthine [cytosol] | several | - | - | -
proton diffusion extracellular to periplasm | H+ [extracellular space] <-> H+ [periplasm] | several | - | - | -
ibuprofen acyl glucuronide diffusion extracellular to periplasm | ibuprofen acyl glucuronide [extracellular space] <-> ibuprofen acyl glucuronide [periplasm] | several | - | - | -
Glucuronate transport in via proton symport ibuprofen acyl glucuronide, periplasmatic | H+ [periplasm] + ibuprofen acyl glucuronide [periplasm] -> H+ [cytosol] + ibuprofen acyl glucuronide [cytosol] | several | - | - | -
beta-glucuronidase reaction product export ibuprofen-S, periplasmatic | ibuprofen-S [cytosol] -> ibuprofen-S [periplasm] | several | - | - | -
ibuprofen-S diffusion extracellular to periplasm | ibuprofen-S [extracellular space] <-> ibuprofen-S [periplasm] | several | - | - | -
L-Idonate diffusion extracellular to periplasm | L-Idonate [extracellular space] <-> L-Idonate [periplasm] | several | - | - | -
L-idonate transport via proton symport, reversible, periplasmatic | H+ [periplasm] + L-Idonate [periplasm] <-> H+ [cytosol] + L-Idonate [cytosol] | several | 3.6.3 | - | -
L-isoleucine diffusion extracellular to periplasm | L-isoleucine [extracellular space] <-> L-isoleucine [periplasm] | several | - | - | -
L-isoleucine transport via ABC system, periplasmatic | ATP [cytosol] + H2O [cytosol] + L-isoleucine [periplasm] -> ADP [cytosol] + H+ [cytosol] + L-isoleucine [cytosol] + phosphate [cytosol] | several | - | - | -
L-isoleucine reversible transport via proton symport, periplasmatic | H+ [periplasm] + L-isoleucine [periplasm] <-> H+ [cytosol] + L-isoleucine [cytosol] | several | - | - | -
Indomethacin Glucuronide diffusion extracellular to periplasm | Indomethacin Glucuronide [extracellular space] <-> Indomethacin Glucuronide [periplasm] | several | - | - | -
Glucuronate transport in via proton symport Indomethacin Glucuronide, periplasmatic | H+ [periplasm] + Indomethacin Glucuronide [periplasm] -> H+ [cytosol] + Indomethacin Glucuronide [cytosol] | several | - | - | -
beta-glucuronidase reaction product export Indomethacin, periplasmatic | Indomethacin [cytosol] -> Indomethacin [periplasm] | several | - | - | -
Indomethacin diffusion extracellular to periplasm | Indomethacin [extracellular space] <-> Indomethacin [periplasm] | several | - | - | -
indole-3-acetate diffusion extracellular to periplasm | indole-3-acetate [extracellular space] <-> indole-3-acetate [periplasm] | several | - | - | -
Indole-3-acetate transport in via proton symport reversible, periplasmatic | H+ [periplasm] + indole-3-acetate [periplasm] <-> H+ [cytosol] + indole-3-acetate [cytosol] | several | - | - | -
Indole diffusion extracellular to periplasm | Indole [extracellular space] <-> Indole [periplasm] | several | - | - | -
Indole transport via proton symport, reversible, periplasmatic | H+ [periplasm] + Indole [periplasm] <-> H+ [cytosol] + Indole [cytosol] | several | - | - | -
Inosine diffusion extracellular to periplasm | Inosine [extracellular space] <-> Inosine [periplasm] | several | - | - | -
Inosine Transport in via Proton Symport, Reversible, periplasmatic | H+ [periplasm] + Inosine [periplasm] <-> H+ [cytosol] + Inosine [cytosol] | several | - | - | -
Indanyl Glucuronide M1 diffusion extracellular to periplasm | Indanyl Glucuronide M1 [extracellular space] <-> Indanyl Glucuronide M1 [periplasm] | several | - | - | -
Glucuronate transport in via proton symport Indanyl Glucuronide M1, periplasmatic | H+ [periplasm] + Indanyl Glucuronide M1 [periplasm] -> H+ [cytosol] + Indanyl Glucuronide M1 [cytosol] | several | - | - | -
beta-glucuronidase reaction product export Indinavir, periplasmatic | Indinavir [cytosol] -> Indinavir [periplasm] | several | - | - | -
Indinavir diffusion extracellular to periplasm | Indinavir [extracellular space] <-> Indinavir [periplasm] | several | - | - | -
Isethionic acid diffusion extracellular to periplasm | Isethionic acid [extracellular space] <-> Isethionic acid [periplasm] | several | - | - | -
isethionate transport via ABC system, periplasmatic | ATP [cytosol] + H2O [cytosol] + Isethionic acid [periplasm] -> ADP [cytosol] + H+ [cytosol] + Isethionic acid [cytosol] + phosphate [cytosol] | several | - | - | -
Isoniazid diffusion extracellular to periplasm | Isoniazid [extracellular space] <-> Isoniazid [periplasm] | several | - | - | -
Isoniazid permease, periplasmatic | Isoniazid [periplasm] <-> Isoniazid [cytosol] | several | - | - | -
Isosorbide 5-Mononitrate 2-Beta-D-Glucuronide diffusion extracellular to periplasm | Isosorbide 5-Mononitrate 2-Beta-D-Glucuronide [extracellular space] <-> Isosorbide 5-Mononitrate 2-Beta-D-Glucuronide [periplasm] | several | - | - | -
Glucuronate transport in via proton symport Isosorbide 5-Mononitrate 2-Beta-D-Glucuronide, periplasmatic | H+ [periplasm] + Isosorbide 5-Mononitrate 2-Beta-D-Glucuronide [periplasm] -> H+ [cytosol] + Isosorbide 5-Mononitrate 2-Beta-D-Glucuronide [cytosol] | several | - | - | -
beta-glucuronidase reaction product export Isosorbide 5-Mononitrate, periplasmatic | Isosorbide 5-Mononitrate [cytosol] -> Isosorbide 5-Mononitrate [periplasm] | several | - | - | -
Isosorbide 5-Mononitrate  diffusion extracellular to periplasm | Isosorbide 5-Mononitrate [extracellular space] <-> Isosorbide 5-Mononitrate [periplasm] | several | - | - | -
Ketoprofen Glucuronide diffusion extracellular to periplasm | Ketoprofen Glucuronide [extracellular space] <-> Ketoprofen Glucuronide [periplasm] | several | - | - | -
Glucuronate transport in via proton symport Ketoprofen Glucuronide, periplasmatic | H+ [periplasm] + Ketoprofen Glucuronide [periplasm] -> H+ [cytosol] + Ketoprofen Glucuronide [cytosol] | several | - | - | -
beta-glucuronidase reaction product export Ketoprofen (2-(3-Benzoylphenyl)Propionic Acid), periplasmatic | Ketoprofen (2-(3-Benzoylphenyl)Propionic Acid) [cytosol] -> Ketoprofen (2-(3-Benzoylphenyl)Propionic Acid) [periplasm] | several | - | - | -
Ketoprofen (2-(3-Benzoylphenyl)Propionic Acid) diffusion extracellular to periplasm | Ketoprofen (2-(3-Benzoylphenyl)Propionic Acid) [extracellular space] <-> Ketoprofen (2-(3-Benzoylphenyl)Propionic Acid) [periplasm] | several | - | - | -
potassium diffusion extracellular to periplasm | potassium [extracellular space] <-> potassium [periplasm] | several | - | - | -
potassium transport via uniport reversible (facilitated diffusion), periplasmatic | potassium [periplasm] <-> potassium [cytosol] | several | - | - | -
potassium proton antiporter irreversible, periplasmatic | H+ [periplasm] + potassium [cytosol] -> H+ [cytosol] + potassium [periplasm] | several | - | - | -
Lactulose diffusion extracellular to periplasm | Lactulose [extracellular space] <-> Lactulose [periplasm] | several | - | - | -
Lactulose transport via proton symport, periplasmatic | H+ [periplasm] + Lactulose [periplasm] <-> H+ [cytosol] + Lactulose [cytosol] | several | - | - | -
D-lactate diffusion extracellular to periplasm | D-lactate [extracellular space] <-> D-lactate [periplasm] | several | - | - | -
D-Lactate Transport via Proton Symport, periplasmatic | H+ [periplasm] + D-lactate [periplasm] <-> H+ [cytosol] + D-lactate [cytosol] | several | - | - | -
L-lactate diffusion extracellular to periplasm | L-lactate [extracellular space] <-> L-lactate [periplasm] | several | - | - | -
L-Lactate Reversible Transport via Proton Symport, periplasmatic | H+ [periplasm] + L-lactate [periplasm] <-> H+ [cytosol] + L-lactate [cytosol] | several | - | - | -
Lactose diffusion extracellular to periplasm | Lactose [extracellular space] <-> Lactose [periplasm] | several | - | - | -
lactose transport via ABC system (import), periplasmatic | ATP [cytosol] + H2O [cytosol] + Lactose [periplasm] -> ADP [cytosol] + H+ [cytosol] + Lactose [cytosol] + phosphate [cytosol] | several | - | - | -
Lactose transport via proton symport, periplasmatic | H+ [periplasm] + Lactose [periplasm] <-> H+ [cytosol] + Lactose [cytosol] | several | - | - | -
L-cysteate(1-) diffusion extracellular to periplasm | L-cysteate(1-) [extracellular space] <-> L-cysteate(1-) [periplasm] | several | - | - | -
L-cysteate transport via ABC system, periplasmatic | L-cysteate(1-) [periplasm] + ATP [cytosol] + H2O [cytosol] -> L-cysteate(1-) [cytosol] + ADP [cytosol] + H+ [cytosol] + phosphate [cytosol] | several | - | - | -
L-leucine diffusion extracellular to periplasm | L-leucine [extracellular space] <-> L-leucine [periplasm] | several | - | - | -
L-leucine transport via ABC system, periplasmatic | ATP [cytosol] + H2O [cytosol] + L-leucine [periplasm] -> ADP [cytosol] + H+ [cytosol] + L-leucine [cytosol] + phosphate [cytosol] | several | - | - | -
L-leucine reversible transport via proton symport, periplasmatic | H+ [periplasm] + L-leucine [periplasm] <-> H+ [cytosol] + L-leucine [cytosol] | several | - | - | -
beta-glucuronidase reaction product export Losartan-E3174/ losartan-M6, periplasmatic | Losartan-E3174/ losartan-M6 [cytosol] -> Losartan-E3174/ losartan-M6 [periplasm] | several | - | - | -
Losartan-E3174/ losartan-M6 diffusion extracellular to periplasm | Losartan-E3174/ losartan-M6 [extracellular space] <-> Losartan-E3174/ losartan-M6 [periplasm] | several | - | - | -
Losartan-N1-glucuronide diffusion extracellular to periplasm | Losartan-N1-glucuronide [extracellular space] <-> Losartan-N1-glucuronide [periplasm] | several | - | - | -
Glucuronate transport in via proton symport Losartan-N1-glucuronide, periplasmatic | H+ [periplasm] + Losartan-N1-glucuronide [periplasm] -> H+ [cytosol] + Losartan-N1-glucuronide [cytosol] | several | - | - | -
Losartan-M4 (glucuronide derivative) diffusion extracellular to periplasm | Losartan-M4 (glucuronide derivative) [extracellular space] <-> Losartan-M4 (glucuronide derivative) [periplasm] | several | - | - | -
Glucuronate transport in via proton symport Losartan-M4 (glucuronide derivative), periplasmatic | H+ [periplasm] + Losartan-M4 (glucuronide derivative) [periplasm] -> H+ [cytosol] + Losartan-M4 (glucuronide derivative) [cytosol] | several | - | - | -
Losartan-N2-glucuronide / Losartan-M7 diffusion extracellular to periplasm | Losartan-N2-glucuronide / Losartan-M7 [extracellular space] <-> Losartan-N2-glucuronide / Losartan-M7 [periplasm] | several | - | - | -
Glucuronate transport in via proton symport Losartan-N2-glucuronide / Losartan-M7, periplasmatic | H+ [periplasm] + Losartan-N2-glucuronide / Losartan-M7 [periplasm] -> H+ [cytosol] + Losartan-N2-glucuronide / Losartan-M7 [cytosol] | several | - | - | -
beta-glucuronidase reaction product export Losartan, periplasmatic | Losartan [cytosol] -> Losartan [periplasm] | several | - | - | -
Losartan diffusion extracellular to periplasm | Losartan [extracellular space] <-> Losartan [periplasm] | several | - | - | -
Glycodeoxycholic Acid diffusion extracellular to periplasm | Glycodeoxycholic Acid [extracellular space] <-> Glycodeoxycholic Acid [periplasm] | several | - | - | -
Maltohexaose diffusion extracellular to periplasm | Maltohexaose [extracellular space] <-> Maltohexaose [periplasm] | several | - | - | -
maltohexaose transport via ABC system, periplasmatic | ATP [cytosol] + H2O [cytosol] + Maltohexaose [periplasm] -> ADP [cytosol] + H+ [cytosol] + Maltohexaose [cytosol] + phosphate [cytosol] | several | - | - | -
maltotriose diffusion extracellular to periplasm | maltotriose [extracellular space] <-> maltotriose [periplasm] | several | - | - | -
Maltotriose transport via ABC system, periplasmatic | ATP [cytosol] + H2O [cytosol] + maltotriose [periplasm] -> ADP [cytosol] + H+ [cytosol] + maltotriose [cytosol] + phosphate [cytosol] | several | 3.6.3 | - | -
Maltose diffusion extracellular to periplasm | Maltose [extracellular space] <-> Maltose [periplasm] | several | - | - | -
maltose transport via ABC system, periplasmatic | ATP [cytosol] + H2O [cytosol] + Maltose [periplasm] -> ADP [cytosol] + H+ [cytosol] + Maltose [cytosol] + phosphate [cytosol] | several | 3.6.3.19 | - | -
maltose transport via PEP:Pyr PTS, periplasmatic | Maltose [periplasm] + Phosphoenolpyruvate [cytosol] -> Maltose 6-phosphate [cytosol] + Pyruvate [cytosol] | several | - | - | -
(S)-malate(2-) diffusion extracellular to periplasm | L-malate [extracellular space] <-> L-malate [periplasm] | several | - | - | -
Malate transport via proton symport (2 H), periplasmatic | 2 H+ [periplasm] + L-malate [periplasm] -> 2 H+ [cytosol] + L-malate [cytosol] | several | - | - | -
L-malate reversible transport via proton symport, periplasmatic | H+ [periplasm] + L-malate [periplasm] <-> H+ [cytosol] + L-malate [cytosol] | several | - | - | -
D-Mannose 6-phosphate diffusion extracellular to periplasm | D-Mannose 6-phosphate [extracellular space] <-> D-Mannose 6-phosphate [periplasm] | several | - | - | -
Mannose-6-phosphate transport via phosphate antiport, periplasmatic | D-Mannose 6-phosphate [periplasm] + 2 phosphate [cytosol] -> D-Mannose 6-phosphate [cytosol] + 2 phosphate [periplasm] | several | - | - | -
mannotriose (beta-1,4) diffusion extracellular to periplasm | mannotriose (beta-1,4) [extracellular space] <-> mannotriose (beta-1,4) [periplasm] | several | - | - | -
mannotriose transport via ABC transporter, periplasmatic | ATP [cytosol] + H2O [cytosol] + mannotriose (beta-1,4) [periplasm] -> ADP [cytosol] + H+ [cytosol] + mannotriose (beta-1,4) [cytosol] + phosphate [cytosol] | several | - | - | -
D-Mannose diffusion extracellular to periplasm | D-Mannose [extracellular space] <-> D-Mannose [periplasm] | several | - | - | -
mannose transport via ABC transporter, periplasmatic | ATP [cytosol] + H2O [cytosol] + D-Mannose [periplasm] -> ADP [cytosol] + H+ [cytosol] + D-Mannose [cytosol] + phosphate [cytosol] | several | - | - | -
D-mannose transport via PEP:Pyr PTS, periplasmatic | D-Mannose [periplasm] + Phosphoenolpyruvate [cytosol] -> D-Mannose 6-phosphate [cytosol] + Pyruvate [cytosol] | several | - | - | -
Midazolam-Glucuronide diffusion extracellular to periplasm | Midazolam-Glucuronide [extracellular space] <-> Midazolam-Glucuronide [periplasm] | several | - | - | -
Glucuronate transport in via proton symport Midazolam-glucuronide, periplasmatic | H+ [periplasm] + Midazolam-Glucuronide [periplasm] -> H+ [cytosol] + Midazolam-Glucuronide [cytosol] | several | - | - | -
Midazolam Glucuronide diffusion extracellular to periplasm | Midazolam Glucuronide [extracellular space] <-> Midazolam Glucuronide [periplasm] | several | - | - | -
Glucuronate transport in via proton symport Midazolam Glucuronide, periplasmatic | H+ [periplasm] + Midazolam Glucuronide [periplasm] -> H+ [cytosol] + Midazolam Glucuronide [cytosol] | several | - | - | -
beta-glucuronidase reaction product export Midazolam, periplasmatic | Midazolam [cytosol] -> Midazolam [periplasm] | several | - | - | -
Midazolam diffusion extracellular to periplasm | Midazolam [extracellular space] <-> Midazolam [periplasm] | several | - | - | -
Melibiose diffusion extracellular to periplasm | Melibiose [extracellular space] <-> Melibiose [periplasm] | several | - | - | -
Melibiose transport in via symport, reversible, periplasmatic | H+ [periplasm] + Melibiose [periplasm] <-> H+ [cytosol] + Melibiose [cytosol] | several | - | - | -
methanol diffusion extracellular to periplasm | methanol [extracellular space] <-> methanol [periplasm] | several | - | - | -
Methanol Diffusion, periplasmatic | methanol [periplasm] <-> methanol [cytosol] | several | - | - | -
L-methionyl-L-alanine diffusion extracellular to periplasm | L-methionyl-L-alanine [extracellular space] <-> L-methionyl-L-alanine [periplasm] | several | - | - | -
L-methionyl-L-alanine transport via ABC system, periplasmatic | ATP [cytosol] + H2O [cytosol] + L-methionyl-L-alanine [periplasm] -> ADP [cytosol] + H+ [cytosol] + L-methionyl-L-alanine [cytosol] + phosphate [cytosol] | several | - | - | -
L-methionine-R-sulfoxide diffusion extracellular to periplasm | L-methionine-R-sulfoxide [extracellular space] <-> L-methionine-R-sulfoxide [periplasm] | several | - | - | -
L-methionine R-oxide transport via ABC system, periplasmatic | ATP [cytosol] + H2O [cytosol] + L-methionine-R-sulfoxide [periplasm] -> ADP [cytosol] + H+ [cytosol] + L-methionine-R-sulfoxide [cytosol] + phosphate [cytosol] | several | - | - | -
L-Methionine Sulfoxide diffusion extracellular to periplasm | L-Methionine Sulfoxide [extracellular space] <-> L-Methionine Sulfoxide [periplasm] | several | - | - | -
L-methionine S-oxide transport via ABC system, periplasmatic | ATP [cytosol] + H2O [cytosol] + L-Methionine Sulfoxide [periplasm] -> ADP [cytosol] + H+ [cytosol] + L-Methionine Sulfoxide [cytosol] + phosphate [cytosol] | several | - | - | -
D-Methionine diffusion extracellular to periplasm | D-Methionine [extracellular space] <-> D-Methionine [periplasm] | several | - | - | -
D-methionine transport via ABC system, periplasmatic | ATP [cytosol] + H2O [cytosol] + D-Methionine [periplasm] -> ADP [cytosol] + H+ [cytosol] + D-Methionine [cytosol] + phosphate [cytosol] | several | - | - | -
L-methionine diffusion extracellular to periplasm | L-methionine [extracellular space] <-> L-methionine [periplasm] | several | - | - | -
magnesium diffusion extracellular to periplasm | magnesium [extracellular space] <-> magnesium [periplasm] | several | - | - | -
magnesium transport via ABC system, periplasmatic | ATP [cytosol] + H2O [cytosol] + magnesium [periplasm] -> ADP [cytosol] + H+ [cytosol] + magnesium [cytosol] + phosphate [cytosol] | several | - | - | -
magnesium transport in/out via permease (no H+), periplasmatic | magnesium [cytosol] <-> magnesium [periplasm] | several | - | - | -
Misonidazole Glucuronide diffusion extracellular to periplasm | Misonidazole Glucuronide [extracellular space] <-> Misonidazole Glucuronide [periplasm] | several | - | - | -
Glucuronate transport in via proton symport Misonidazole Glucuronide, periplasmatic | H+ [periplasm] + Misonidazole Glucuronide [periplasm] -> H+ [cytosol] + Misonidazole Glucuronide [cytosol] | several | - | - | -
beta-glucuronidase reaction product export Misonidazole, periplasmatic | Misonidazole [cytosol] -> Misonidazole [periplasm] | several | - | - | -
Misonidazole diffusion extracellular to periplasm | Misonidazole [extracellular space] <-> Misonidazole [periplasm] | several | - | - | -
Menaquinone Secretion/ Uptake (Menaquinone 8), periplasmatic | Menaquinone 8 [cytosol] <-> Menaquinone 8 [periplasm] | several | - | - | -
Menaquinone 8 diffusion extracellular to periplasm | Menaquinone 8 [extracellular space] <-> Menaquinone 8 [periplasm] | several | - | - | -
Mn2+ diffusion extracellular to periplasm | Mn2+ [extracellular space] <-> Mn2+ [periplasm] | several | - | - | -
manganese transport in via proton symport, periplasmatic | H+ [periplasm] + Mn2+ [periplasm] -> H+ [cytosol] + Mn2+ [cytosol] | several | - | - | -

Subsystem: Transport, periplasmatic